A KEGG organism pathway
Organism: Haloquadratum walsbyi DSM 16790 (Prokaryotes > Archaea > Methanobacteriota > Haloquadratum)
The steps and any description are KEGG's general ones. This genome's genes are matched to them by orthology.

Reactions:
- 1-Hydroxymethylnaphthalene => 1-Naphthaldehyde. 1-Hydroxymethylnaphthalene + NAD+ <=> 1-Naphthaldehyde + NADH + H+ (R06917, EC 1.1.1.1). Catalysed by alcohol dehydrogenase, propanol-preferring: adh2 (HQ_3648A).
- (2-Naphthyl)methanol => 2-Naphthaldehyde. (2-Naphthyl)methanol + NAD+ <=> 2-Naphthaldehyde + NADH + H+ (R06927, EC 1.1.1.1). Catalysed by alcohol dehydrogenase, propanol-preferring: adh2.

The pathway described above: Degradation of aromatic compounds - Haloquadratum walsbyi DSM 16790
KEGG pathway hwa01220
Class: Pathway map
